Vibrio parahaemolyticus RIMD 2210633 SEED model (ModelSEED/ProjectNotebooks): Biotin biosynthesis
Organism: Vibrio parahaemolyticus RIMD 2210633
4 reactions and 5 genes.

1. 6-Carboxyhexanoyl-CoA:L-alanine C-carboxyhexanoyltransferase, EC 2.3.1.47
   L-Alanine + H+ + Pimeloyl-CoA -> CoA + CO2 + 8-Amino-7-oxononanoate  (cytosol)
   Genes: (peg.3791) or (peg.4929)

2. S-Adenosyl-L-methionine:8-amino-7-oxononanoate aminotransferase, EC 2.6.1.62
   S-Adenosyl-L-methionine + 8-Amino-7-oxononanoate <-> 7-8-Diaminononanoate + S-Adenosyl-4-methylthio-2-oxobutanoate  (cytosol)
   Genes: peg.1112

3. 7,8-Diaminononanoate:carbon-dioxide cyclo-ligase, EC 6.3.3.3
   ATP + CO2 + 7-8-Diaminononanoate -> ADP + Phosphate + 3 H+ + Dethiobiotin  (cytosol)
   Genes: peg.4955

4. Biotin:CoA ligase (AMP-forming), EC 6.2.1.11
   PPi + Biotinyl-5-AMP -> ATP + H+ + BIOT  (cytosol)
   Genes: peg.2931

Genes: peg.3791, peg.4929, peg.2931, peg.4955, peg.1112